Carnitine shuttle (peroxisomal) in Homo sapiens
Subsystem of EC_HMR (SysBioChalmers/EnzymeConstrained_humanModels), a genome-scale metabolic model of Homo sapiens. It holds 8 reactions and 2 genes.
The model file names no subsystems; reactions are grouped by the subsystem or pathway that their identifiers have in BiGG, VMH, KEGG or MetaCyc, so a group may be only a fragment of its pathway.

- L-carnitine [cytosol] + malonyl-carnitin [peroxisome] -> L-carnitine [peroxisome] + malonyl-carnitin [cytosol]. HMR_3027, no gene assigned.
- L-carnitine [peroxisome] + malonyl-carnitin [cytosol] -> L-carnitine [cytosol] + malonyl-carnitin [peroxisome]. (reversible), no gene assigned.
- L-carnitine [cytosol] + O-acetylcarnitine [peroxisome] -> L-carnitine [peroxisome] + O-acetylcarnitine [cytosol]. HMR_3029, no gene assigned.
- L-carnitine [peroxisome] + O-acetylcarnitine [cytosol] -> L-carnitine [cytosol] + O-acetylcarnitine [peroxisome]. (reversible), no gene assigned.
- L-carnitine [cytosol] + L-octanoylcarnitine [peroxisome] -> L-carnitine [peroxisome] + L-octanoylcarnitine [cytosol]. HMR_3033, encoded by (SLC25A20) or (SLC25A29).
- L-carnitine [peroxisome] + L-octanoylcarnitine [cytosol] -> L-carnitine [cytosol] + L-octanoylcarnitine [peroxisome]. (reversible), encoded by (SLC25A20) or (SLC25A29).
- L-carnitine [cytosol] + O-propanoylcarnitine [peroxisome] -> L-carnitine [peroxisome] + O-propanoylcarnitine [cytosol]. HMR_3035, encoded by (SLC25A20) or (SLC25A29).
- L-carnitine [peroxisome] + O-propanoylcarnitine [cytosol] -> L-carnitine [cytosol] + O-propanoylcarnitine [peroxisome]. (reversible), encoded by (SLC25A20) or (SLC25A29).

Genes: SLC25A20, SLC25A29